Path2Models BMID000000141316: Betalain biosynthesis
Organism: Vibrio vulnificus (strain YJ016)
4 reactions and 1 gene.
The model assigns no subsystems; reactions are grouped by the KEGG pathway of their KEGG reaction, so a group may be only a fragment of its pathway. Arrows are two-way because the pipeline did not curate directions.

1. R08827
   H(+) + H2O + Dopaxanthin <=> Betalamic acid + L-dopa zwitterion  (intracellular)

2. R08825
   H(+) + H2O + Portulacaxanthin II <=> Betalamic acid + L-tyrosine zwitterion  (intracellular)

3. R08837
   H(+) + H2O + Betalamic acid <=> 4-(L-Alanin-3-yl)-2-hydroxy-cis,cis-muconate 6-semialdehyde  (intracellular)

4. 3,4-Dihydroxy-L-phenylalanine:oxygen 4,5-oxidoreductase (recyclizing), EC 1.13.11.-, 1.13.11.29
   H(+) + 4-(L-Alanin-3-yl)-2-hydroxy-cis,cis-muconate 6-semialdehyde <=> L-dopa zwitterion + dioxygen  (intracellular)
   Genes: MetaCyc_GJ9W_4414_MONOMER